One subsystem of Sorghum_bicolor_SEED_model (dengxiao01/model_contorl), a genome-scale metabolic model of Sorghum bicolor: 4 reactions and 9 genes.
The model file names no subsystems; reactions are grouped by the subsystem or pathway that their identifiers have in BiGG, VMH, KEGG or MetaCyc, so a group may be only a fragment of its pathway.

1. UTP:alpha-D-glucose-1-phosphate uridylyltransferase, EC 2.7.7.9
   UTP + Glucose-1-phosphate <-> PPi + UDP-glucose  (cytosol_0)
   Genes: Sobic.002G291200.1 or Sobic.004G013500.1

2. UDP glucose NAD plus 6 oxidoreductase, EC 1.1.1.22
   H2O + 2 NAD + UDP-glucose <-> 2 NADH + 3 H+ + UDPglucuronate  (cytosol_0)
   Genes: Sobic.001G459800.1 or Sobic.001G171300.1 or Sobic.002G008700.1 or Sobic.001G084100.1

3. UTP:1-phospho-alpha-D-glucuronate uridylyltransferase, EC 2.7.7.44
   UTP + 1-Phospho-alpha-D-glucuronate <-> PPi + UDPglucuronate  (cytosol_0)
   Genes: Sobic.006G213100.1 or Sobic.010G251200.1

4. ATP:D-glucuronate 1-phosphotransferase, EC 2.7.1.43
   ATP + beta-D-Glucuronic acid -> ADP + H+ + 1-Phospho-alpha-D-glucuronate  (cytosol_0)
   Genes: Sobic.008G000400.1

Genes: Sobic.001G459800.1, Sobic.001G171300.1, Sobic.002G008700.1, Sobic.001G084100.1, Sobic.002G291200.1, Sobic.004G013500.1, Sobic.006G213100.1, Sobic.010G251200.1, Sobic.008G000400.1

Subsystem: Pentose and glucuronate interconversions